iCN718 strain model 470.1405: Pyrimidine metabolism (De novo)
Organism: Acinetobacter baumannii strain 470.1405
8 reactions and 7 genes.

reaction | equation | compartment | EC | gene rule | PMID
ASPCT: Aspartate carbamoyltransferase | L-Aspartate + Carbamoyl phosphate ⇌ N-Carbamoyl-L-aspartate + H+ + Phosphate | cytosol | 2.1.3.2 | ABAYE2578 | -
DHR_1 | N-Carbamoyl-L-aspartate ⇌ (S)-Dihydroorotate + H2O + H+ | cytosol | - | ABAYE0128 | -
DHORD2: Dihydoorotic acid dehydrogenase (quinone8) | (S)-Dihydroorotate + Ubiquinone-8 → Orotate C5H3N2O4 + Ubiquinol-8 | cytosol | - | ABAYE1278 | -
ORPT: Orotate phosphoribosyltransferase | Orotidine 5'-phosphate + Diphosphate ⇌ Orotate C5H3N2O4 + 5-Phospho-alpha-D-ribose 1-diphosphate | cytosol | 2.4.2.10 | ABAYE0144 | -
DHORD5: Dihydroorotic acid (menaquinone-8) | (S)-Dihydroorotate + Menaquinone 8 → Menaquinol 8 + Orotate C5H3N2O4 | cytosol | - | ABAYE1278 | -
OMPDC: Orotidine-5'-phosphate decarboxylase | H+ + Orotidine 5'-phosphate → CO2 + UMP C9H11N2O9P | cytosol | 4.1.1.23 | ABAYE2058 | -
NDPK2: Nucleoside-diphosphate kinase (ATP:UDP) | ATP C10H12N5O13P3 + UDP C9H11N2O12P2 ⇌ ADP C10H12N5O10P2 + UTP C9H11N2O15P3 | cytosol | 2.7.4.6 | ABAYE3267 | -
CTPS1: CTP synthase  NH3 | ATP C10H12N5O13P3 + Ammonium + UTP C9H11N2O15P3 → ADP C10H12N5O10P2 + CTP C9H12N3O14P3 + 2 H+ + Phosphate | cytosol | 6.3.4.2 | pyrG [ABAYE1667] | -

Genes: ABAYE2578, ABAYE1278, ABAYE0144, ABAYE2058, ABAYE3267, pyrG, ABAYE0128